# Fatty acid metabolism - Portunus trituberculatus (swimming crab)
KEGG pathway ptru01212
Organism: Portunus trituberculatus (swimming crab) (Eukaryotes > Animals > other Arthropods > Crustaceans)
The steps and any description are KEGG's general ones. This genome's genes are matched to them by orthology.
Class: Pathway map

Fatty acid biosynthesis, elongation (module M00083, complete in this genome)
1) Acetyl-[acyl-carrier protein] + Malonyl-[acyl-carrier protein] => Acetoacetyl-[acp]. Acetyl-[acyl-carrier protein] + Malonyl-[acyl-carrier protein] <=> Acetoacetyl-[acp] + CO2 + Acyl-carrier protein (R04355, EC 2.3.1.179, 2.3.1.85). Catalysed by fatty acid synthase, animal type: 123510032; 3-oxoacyl-[acyl-carrier-protein] synthase II: 123501176.
2) Acetoacetyl-[acp] => (3R)-3-Hydroxybutanoyl-[acyl-carrier protein]. (3R)-3-Hydroxybutanoyl-[acyl-carrier protein] + NADP+ <=> Acetoacetyl-[acp] + NADPH + H+ (R04533, EC 2.3.1.85). Catalysed by fatty acid synthase, animal type: 123510032.
3) (3R)-3-Hydroxybutanoyl-[acyl-carrier protein] => But-2-enoyl-[acyl-carrier protein]. (3R)-3-Hydroxybutanoyl-[acyl-carrier protein] <=> But-2-enoyl-[acyl-carrier protein] + H2O (R04428, EC 2.3.1.85, 4.2.1.-). Catalysed by fatty acid synthase, animal type: 123510032; 3-hydroxyacyl-thioester dehydratase, animal type: 123516689.
4) But-2-enoyl-[acyl-carrier protein] => Butyryl-[acp]. Butyryl-[acp] + NADP+ <=> But-2-enoyl-[acyl-carrier protein] + NADPH + H+ (R04430, EC 2.3.1.85, 1.3.1.-). Catalysed by fatty acid synthase, animal type: 123510032; mitochondrial enoyl-[acyl-carrier protein] reductase / trans-2-enoyl-CoA reductase: 123519430.
5) Butyryl-[acp] + Malonyl-[acyl-carrier protein] => 3-Oxohexanoyl-[acp]. Butyryl-[acp] + Malonyl-[acyl-carrier protein] <=> 3-Oxohexanoyl-[acp] + CO2 + Acyl-carrier protein (R04952, EC 2.3.1.179, 2.3.1.85). Catalysed by fatty acid synthase, animal type: 123510032; 3-oxoacyl-[acyl-carrier-protein] synthase II: 123501176.
6) 3-Oxohexanoyl-[acp] => (3R)-3-Hydroxyhexanoyl-[acyl-carrier protein]. (3R)-3-Hydroxyhexanoyl-[acyl-carrier protein] + NADP+ <=> 3-Oxohexanoyl-[acp] + NADPH + H+ (R04953, EC 2.3.1.85). Catalysed by fatty acid synthase, animal type: 123510032.
7) (3R)-3-Hydroxyhexanoyl-[acyl-carrier protein] => trans-Hex-2-enoyl-[acp]. (3R)-3-Hydroxyhexanoyl-[acyl-carrier protein] <=> trans-Hex-2-enoyl-[acp] + H2O (R04954, EC 2.3.1.85, 4.2.1.-). Catalysed by fatty acid synthase, animal type: 123510032; 3-hydroxyacyl-thioester dehydratase, animal type: 123516689.
8) trans-Hex-2-enoyl-[acp] => Hexanoyl-[acp]. Hexanoyl-[acp] + NADP+ <=> trans-Hex-2-enoyl-[acp] + NADPH + H+ (R04956, EC 2.3.1.85, 1.3.1.-). Catalysed by fatty acid synthase, animal type: 123510032; mitochondrial enoyl-[acyl-carrier protein] reductase / trans-2-enoyl-CoA reductase: 123519430.
9) Hexanoyl-[acp] + Malonyl-[acyl-carrier protein] => 3-Oxooctanoyl-[acp]. Hexanoyl-[acp] + Malonyl-[acyl-carrier protein] <=> 3-Oxooctanoyl-[acp] + CO2 + Acyl-carrier protein (R04957, EC 2.3.1.179, 2.3.1.85). Catalysed by fatty acid synthase, animal type: 123510032; 3-oxoacyl-[acyl-carrier-protein] synthase II: 123501176.
10) 3-Oxooctanoyl-[acp] => (3R)-3-Hydroxyoctanoyl-[acyl-carrier protein]. (3R)-3-Hydroxyoctanoyl-[acyl-carrier protein] + NADP+ <=> 3-Oxooctanoyl-[acp] + NADPH + H+ (R04536, EC 2.3.1.85). Catalysed by fatty acid synthase, animal type: 123510032.
11) (3R)-3-Hydroxyoctanoyl-[acyl-carrier protein] => trans-Oct-2-enoyl-[acp]. (3R)-3-Hydroxyoctanoyl-[acyl-carrier protein] <=> trans-Oct-2-enoyl-[acp] + H2O (R04537, EC 2.3.1.85, 4.2.1.-). Catalysed by fatty acid synthase, animal type: 123510032; 3-hydroxyacyl-thioester dehydratase, animal type: 123516689.
12) trans-Oct-2-enoyl-[acp] => Octanoyl-[acp]. Octanoyl-[acp] + NADP+ <=> trans-Oct-2-enoyl-[acp] + NADPH + H+ (R04959, EC 2.3.1.85, 1.3.1.-). Catalysed by fatty acid synthase, animal type: 123510032; mitochondrial enoyl-[acyl-carrier protein] reductase / trans-2-enoyl-CoA reductase: 123519430.
13) Octanoyl-[acp] + Malonyl-[acyl-carrier protein] => 3-Oxodecanoyl-[acp]. Octanoyl-[acp] + Malonyl-[acyl-carrier protein] <=> 3-Oxodecanoyl-[acp] + CO2 + Acyl-carrier protein (R04960, EC 2.3.1.179, 2.3.1.85). Catalysed by fatty acid synthase, animal type: 123510032; 3-oxoacyl-[acyl-carrier-protein] synthase II: 123501176.
14) 3-Oxodecanoyl-[acp] => (3R)-3-Hydroxydecanoyl-[acyl-carrier protein]. (3R)-3-Hydroxydecanoyl-[acyl-carrier protein] + NADP+ <=> 3-Oxodecanoyl-[acp] + NADPH (R04534, EC 2.3.1.85). Catalysed by fatty acid synthase, animal type: 123510032.
15) (3R)-3-Hydroxydecanoyl-[acyl-carrier protein] => trans-Dec-2-enoyl-[acp]. (3R)-3-Hydroxydecanoyl-[acyl-carrier protein] <=> trans-Dec-2-enoyl-[acp] + H2O (R04535, EC 2.3.1.85, 4.2.1.-). Catalysed by fatty acid synthase, animal type: 123510032; 3-hydroxyacyl-thioester dehydratase, animal type: 123516689.
16) trans-Dec-2-enoyl-[acp] => Decanoyl-[acp]. Decanoyl-[acp] + NADP+ <=> trans-Dec-2-enoyl-[acp] + NADPH + H+ (R04962, EC 2.3.1.85, 1.3.1.-). Catalysed by fatty acid synthase, animal type: 123510032; mitochondrial enoyl-[acyl-carrier protein] reductase / trans-2-enoyl-CoA reductase: 123519430.
17) Decanoyl-[acp] + Malonyl-[acyl-carrier protein] => 3-Oxododecanoyl-[acp]. Decanoyl-[acp] + Malonyl-[acyl-carrier protein] <=> 3-Oxododecanoyl-[acp] + CO2 + Acyl-carrier protein (R04963, EC 2.3.1.179, 2.3.1.85). Catalysed by fatty acid synthase, animal type: 123510032; 3-oxoacyl-[acyl-carrier-protein] synthase II: 123501176.
18) 3-Oxododecanoyl-[acp] => (3R)-3-Hydroxydodecanoyl-[acyl-carrier protein]. (3R)-3-Hydroxydodecanoyl-[acyl-carrier protein] + NADP+ <=> 3-Oxododecanoyl-[acp] + NADPH + H+ (R04964, EC 2.3.1.85). Catalysed by fatty acid synthase, animal type: 123510032.
19) (3R)-3-Hydroxydodecanoyl-[acyl-carrier protein] => trans-Dodec-2-enoyl-[acp]. (3R)-3-Hydroxydodecanoyl-[acyl-carrier protein] <=> trans-Dodec-2-enoyl-[acp] + H2O (R04965, EC 2.3.1.85, 4.2.1.-). Catalysed by fatty acid synthase, animal type: 123510032; 3-hydroxyacyl-thioester dehydratase, animal type: 123516689.
20) trans-Dodec-2-enoyl-[acp] => Dodecanoyl-[acyl-carrier protein]. Dodecanoyl-[acyl-carrier protein] + NADP+ <=> trans-Dodec-2-enoyl-[acp] + NADPH + H+ (R04725, EC 2.3.1.85, 1.3.1.-). Catalysed by fatty acid synthase, animal type: 123510032; mitochondrial enoyl-[acyl-carrier protein] reductase / trans-2-enoyl-CoA reductase: 123519430.
21) Dodecanoyl-[acyl-carrier protein] + Malonyl-[acyl-carrier protein] => 3-Oxotetradecanoyl-[acp]. Dodecanoyl-[acyl-carrier protein] + Malonyl-[acyl-carrier protein] <=> 3-Oxotetradecanoyl-[acp] + CO2 + Acyl-carrier protein (R04726, EC 2.3.1.179, 2.3.1.85). Catalysed by fatty acid synthase, animal type: 123510032; 3-oxoacyl-[acyl-carrier-protein] synthase II: 123501176.
22) 3-Oxotetradecanoyl-[acp] => (3R)-3-Hydroxytetradecanoyl-[acyl-carrier protein]. (3R)-3-Hydroxytetradecanoyl-[acyl-carrier protein] + NADP+ <=> 3-Oxotetradecanoyl-[acp] + NADPH + H+ (R04566, EC 2.3.1.85). Catalysed by fatty acid synthase, animal type: 123510032.
23) (3R)-3-Hydroxytetradecanoyl-[acyl-carrier protein] => trans-Tetradec-2-enoyl-[acp]. (3R)-3-Hydroxytetradecanoyl-[acyl-carrier protein] <=> trans-Tetradec-2-enoyl-[acp] + H2O (R04568, EC 2.3.1.85, 4.2.1.-). Catalysed by fatty acid synthase, animal type: 123510032; 3-hydroxyacyl-thioester dehydratase, animal type: 123516689.
24) trans-Tetradec-2-enoyl-[acp] => Tetradecanoyl-[acp]. Tetradecanoyl-[acp] + NADP+ <=> trans-Tetradec-2-enoyl-[acp] + NADPH + H+ (R04967, EC 2.3.1.85, 1.3.1.-). Catalysed by fatty acid synthase, animal type: 123510032; mitochondrial enoyl-[acyl-carrier protein] reductase / trans-2-enoyl-CoA reductase: 123519430.
25) Tetradecanoyl-[acp] + Malonyl-[acyl-carrier protein] => 3-Oxohexadecanoyl-[acp]. Tetradecanoyl-[acp] + Malonyl-[acyl-carrier protein] <=> 3-Oxohexadecanoyl-[acp] + CO2 + Acyl-carrier protein (R04968, EC 2.3.1.179, 2.3.1.85). Catalysed by fatty acid synthase, animal type: 123510032; 3-oxoacyl-[acyl-carrier-protein] synthase II: 123501176.
26) 3-Oxohexadecanoyl-[acp] => (3R)-3-Hydroxypalmitoyl-[acyl-carrier protein]. (3R)-3-Hydroxypalmitoyl-[acyl-carrier protein] + NADP+ <=> 3-Oxohexadecanoyl-[acp] + NADPH + H+ (R04543, EC 2.3.1.85). Catalysed by fatty acid synthase, animal type: 123510032.
27) (3R)-3-Hydroxypalmitoyl-[acyl-carrier protein] => trans-Hexadec-2-enoyl-[acp]. (3R)-3-Hydroxypalmitoyl-[acyl-carrier protein] <=> trans-Hexadec-2-enoyl-[acp] + H2O (R04544, EC 2.3.1.85, 4.2.1.-). Catalysed by fatty acid synthase, animal type: 123510032; 3-hydroxyacyl-thioester dehydratase, animal type: 123516689.
28) trans-Hexadec-2-enoyl-[acp] => Hexadecanoyl-[acp]. Hexadecanoyl-[acp] + NADP+ <=> trans-Hexadec-2-enoyl-[acp] + NADPH + H+ (R04970, EC 2.3.1.85, 1.3.1.-). Catalysed by fatty acid synthase, animal type: 123510032; mitochondrial enoyl-[acyl-carrier protein] reductase / trans-2-enoyl-CoA reductase: 123519430.

beta-Oxidation (module M00087, complete in this genome)
1) Palmitoyl-CoA => trans-Hexadec-2-enoyl-CoA. Palmitoyl-CoA + FAD <=> trans-Hexadec-2-enoyl-CoA + FADH2 (R01279, EC 1.3.3.6, 1.3.8.7, 1.3.8.8, 1.3.8.9). Catalysed by acyl-CoA oxidase: Acox3 (123512075), 123512291, ACOX1 (123513096), 123513167; acyl-CoA dehydrogenase: 123508810, 123508907; long-chain-acyl-CoA dehydrogenase: 123503282; very long chain acyl-CoA dehydrogenase: Acadvl (123513027).
2) trans-Hexadec-2-enoyl-CoA <=> (S)-3-Hydroxyhexadecanoyl-CoA. (S)-3-Hydroxyhexadecanoyl-CoA <=> trans-Hexadec-2-enoyl-CoA + H2O (R04738, EC 4.2.1.17). Catalysed by enoyl-CoA hydratase: Echs1 (123499697).
3) (S)-3-Hydroxyhexadecanoyl-CoA <=> 3-Oxopalmitoyl-CoA. (S)-3-Hydroxyhexadecanoyl-CoA + NAD+ <=> 3-Oxopalmitoyl-CoA + NADH + H+ (R04737, EC 1.1.1.35). Catalysed by 3-hydroxyacyl-CoA dehydrogenase: 123510531.
4) 3-Oxopalmitoyl-CoA <=> Tetradecanoyl-CoA + Acetyl-CoA. Tetradecanoyl-CoA + Acetyl-CoA <=> CoA + 3-Oxopalmitoyl-CoA (R03991, EC 2.3.1.16). Catalysed by acetyl-CoA acyltransferase 2: yip2 (123507665); acetyl-CoA acyltransferase: Mtpbeta (123506794).
5) Tetradecanoyl-CoA => trans-Tetradec-2-enoyl-CoA. Tetradecanoyl-CoA + FAD <=> trans-Tetradec-2-enoyl-CoA + FADH2 (R03990, EC 1.3.3.6, 1.3.8.7, 1.3.8.8, 1.3.8.9). Catalysed by acyl-CoA oxidase: Acox3, 123512291, ACOX1, 123513167; acyl-CoA dehydrogenase: 123508810, 123508907; long-chain-acyl-CoA dehydrogenase: 123503282; very long chain acyl-CoA dehydrogenase: Acadvl.
6) trans-Tetradec-2-enoyl-CoA <=> (S)-3-Hydroxytetradecanoyl-CoA. (S)-3-Hydroxytetradecanoyl-CoA <=> trans-Tetradec-2-enoyl-CoA + H2O (R04740, EC 4.2.1.17). Catalysed by enoyl-CoA hydratase: Echs1.
7) (S)-3-Hydroxytetradecanoyl-CoA <=> 3-Oxotetradecanoyl-CoA. (S)-3-Hydroxytetradecanoyl-CoA + NAD+ <=> 3-Oxotetradecanoyl-CoA + NADH (R04739, EC 1.1.1.35). Catalysed by 3-hydroxyacyl-CoA dehydrogenase: 123510531.
8) 3-Oxotetradecanoyl-CoA <=> Lauroyl-CoA + Acetyl-CoA. Lauroyl-CoA + Acetyl-CoA <=> CoA + 3-Oxotetradecanoyl-CoA (R03858, EC 2.3.1.16). Catalysed by acetyl-CoA acyltransferase 2: yip2; acetyl-CoA acyltransferase: Mtpbeta.
9) Lauroyl-CoA => 2-trans-Dodecenoyl-CoA. Lauroyl-CoA + FAD <=> 2-trans-Dodecenoyl-CoA + FADH2 (R03857, EC 1.3.3.6, 1.3.8.7, 1.3.8.8). Catalysed by acyl-CoA oxidase: Acox3, 123512291, ACOX1, 123513167; acyl-CoA dehydrogenase: 123508810, 123508907; long-chain-acyl-CoA dehydrogenase: 123503282.
10) 2-trans-Dodecenoyl-CoA <=> (S)-3-Hydroxydodecanoyl-CoA. (S)-3-Hydroxydodecanoyl-CoA <=> 2-trans-Dodecenoyl-CoA + H2O (R04170, EC 4.2.1.17). Catalysed by enoyl-CoA hydratase: Echs1.
11) (S)-3-Hydroxydodecanoyl-CoA <=> 3-Oxododecanoyl-CoA. (S)-3-Hydroxydodecanoyl-CoA + NAD+ <=> 3-Oxododecanoyl-CoA + NADH + H+ (R04741, EC 1.1.1.35). Catalysed by 3-hydroxyacyl-CoA dehydrogenase: 123510531.
12) 3-Oxododecanoyl-CoA <=> Decanoyl-CoA + Acetyl-CoA. Decanoyl-CoA + Acetyl-CoA <=> CoA + 3-Oxododecanoyl-CoA (R04742, EC 2.3.1.16). Catalysed by acetyl-CoA acyltransferase 2: yip2; acetyl-CoA acyltransferase: Mtpbeta.
13) Decanoyl-CoA => trans-Dec-2-enoyl-CoA. Decanoyl-CoA + FAD <=> trans-Dec-2-enoyl-CoA + FADH2 (R04754, EC 1.3.3.6, 1.3.8.7, 1.3.8.8). Catalysed by acyl-CoA oxidase: Acox3, 123512291, ACOX1, 123513167; acyl-CoA dehydrogenase: 123508810, 123508907; long-chain-acyl-CoA dehydrogenase: 123503282.
14) trans-Dec-2-enoyl-CoA <=> (S)-Hydroxydecanoyl-CoA. (S)-Hydroxydecanoyl-CoA <=> trans-Dec-2-enoyl-CoA + H2O (R04744, EC 4.2.1.17). Catalysed by enoyl-CoA hydratase: Echs1.
15) (S)-Hydroxydecanoyl-CoA <=> 3-Oxodecanoyl-CoA. (S)-Hydroxydecanoyl-CoA + NAD+ <=> 3-Oxodecanoyl-CoA + NADH + H+ (R04743, EC 1.1.1.35). Catalysed by 3-hydroxyacyl-CoA dehydrogenase: 123510531.
16) 3-Oxodecanoyl-CoA <=> Octanoyl-CoA + Acetyl-CoA. Octanoyl-CoA + Acetyl-CoA <=> CoA + 3-Oxodecanoyl-CoA (R03778, EC 2.3.1.16). Catalysed by acetyl-CoA acyltransferase 2: yip2; acetyl-CoA acyltransferase: Mtpbeta.
17) Octanoyl-CoA => trans-Oct-2-enoyl-CoA. Octanoyl-CoA + FAD <=> trans-Oct-2-enoyl-CoA + FADH2 (R03777, EC 1.3.3.6, 1.3.8.7, 1.3.8.8). Catalysed by acyl-CoA oxidase: Acox3, 123512291, ACOX1, 123513167; acyl-CoA dehydrogenase: 123508810, 123508907; long-chain-acyl-CoA dehydrogenase: 123503282.
18) trans-Oct-2-enoyl-CoA <=> (S)-3-Hydroxyoctanoyl-CoA. (S)-3-Hydroxyoctanoyl-CoA <=> trans-Oct-2-enoyl-CoA + H2O (R04746, EC 4.2.1.17). Catalysed by enoyl-CoA hydratase: Echs1.
19) (S)-3-Hydroxyoctanoyl-CoA <=> 3-Oxooctanoyl-CoA. (S)-3-Hydroxyoctanoyl-CoA + NAD+ <=> 3-Oxooctanoyl-CoA + NADH + H+ (R04745, EC 1.1.1.35). Catalysed by 3-hydroxyacyl-CoA dehydrogenase: 123510531.
20) 3-Oxooctanoyl-CoA <=> Hexanoyl-CoA + Acetyl-CoA. Hexanoyl-CoA + Acetyl-CoA <=> CoA + 3-Oxooctanoyl-CoA (R04747, EC 2.3.1.16). Catalysed by acetyl-CoA acyltransferase 2: yip2; acetyl-CoA acyltransferase: Mtpbeta.
21) Hexanoyl-CoA => trans-Hex-2-enoyl-CoA. Hexanoyl-CoA + FAD <=> trans-Hex-2-enoyl-CoA + FADH2 (R04751, EC 1.3.3.6, 1.3.8.1, 1.3.8.5, 1.3.8.7, 1.3.8.8). Catalysed by acyl-CoA oxidase: Acox3, 123512291, ACOX1, 123513167; butyryl-CoA dehydrogenase: Arc42 (123510565); acyl-CoA dehydrogenase: 123508810, 123508907; long-chain-acyl-CoA dehydrogenase: 123503282; short-chain 2-methylacyl-CoA dehydrogenase: 123519321.
22) trans-Hex-2-enoyl-CoA <=> (S)-Hydroxyhexanoyl-CoA. (S)-Hydroxyhexanoyl-CoA <=> trans-Hex-2-enoyl-CoA + H2O (R04749, EC 4.2.1.17). Catalysed by enoyl-CoA hydratase: Echs1.
23) (S)-Hydroxyhexanoyl-CoA <=> 3-Oxohexanoyl-CoA. (S)-Hydroxyhexanoyl-CoA + NAD+ <=> 3-Oxohexanoyl-CoA + NADH + H+ (R04748, EC 1.1.1.35). Catalysed by 3-hydroxyacyl-CoA dehydrogenase: 123510531.
24) 3-Oxohexanoyl-CoA <=> Butanoyl-CoA + Acetyl-CoA. Acetyl-CoA + Butanoyl-CoA <=> CoA + 3-Oxohexanoyl-CoA (R01177, EC 2.3.1.16, 2.3.1.9). Catalysed by acetyl-CoA C-acetyltransferase: Acat2 (123506356), Acat1 (123509064); acetyl-CoA acyltransferase 2: yip2; acetyl-CoA acyltransferase: Mtpbeta.
25) Butanoyl-CoA <=> Crotonoyl-CoA. Butanoyl-CoA + FAD <=> FADH2 + Crotonoyl-CoA (R01175, EC 1.3.3.6, 1.3.8.1, 1.3.8.7). Catalysed by acyl-CoA oxidase: Acox3, 123512291, ACOX1, 123513167; butyryl-CoA dehydrogenase: Arc42; acyl-CoA dehydrogenase: 123508810, 123508907; short-chain 2-methylacyl-CoA dehydrogenase: 123519321.
26) Crotonoyl-CoA <=> (S)-3-Hydroxybutanoyl-CoA. (S)-3-Hydroxybutanoyl-CoA <=> Crotonoyl-CoA + H2O (R03026, EC 4.2.1.17). Catalysed by enoyl-CoA hydratase: Echs1.
27) (S)-3-Hydroxybutanoyl-CoA <=> Acetoacetyl-CoA. (S)-3-Hydroxybutanoyl-CoA + NAD+ <=> Acetoacetyl-CoA + NADH + H+ (R01975, EC 1.1.1.35). Catalysed by 3-hydroxyacyl-CoA dehydrogenase: 123510531.
28) Acetoacetyl-CoA <=> Acetyl-CoA. 2 Acetyl-CoA <=> CoA + Acetoacetyl-CoA (R00238, EC 2.3.1.16, 2.3.1.9). Catalysed by acetyl-CoA C-acetyltransferase: Acat2, Acat1; acetyl-CoA acyltransferase 2: yip2; acetyl-CoA acyltransferase: Mtpbeta.

Fatty acid elongation in mitochondria (module M00085, complete in this genome)
1) Acyl-CoA + Acetyl-CoA => 3-Oxoacyl-CoA. Acyl-CoA + Acetyl-CoA <=> CoA + 3-Oxoacyl-CoA (R00391, EC 2.3.1.16). Catalysed by acetyl-CoA acyltransferase 2: yip2; acetyl-CoA acyltransferase: Mtpbeta.
2) 3-Oxoacyl-CoA => (3S)-3-Hydroxyacyl-CoA. (3S)-3-Hydroxyacyl-CoA + NAD+ <=> 3-Oxoacyl-CoA + NADH + H+ (R01778, EC 1.1.1.35). Catalysed by 3-hydroxyacyl-CoA dehydrogenase: 123510531.
3) (3S)-3-Hydroxyacyl-CoA => trans-2,3-Dehydroacyl-CoA. (3S)-3-Hydroxyacyl-CoA <=> trans-2,3-Dehydroacyl-CoA + H2O (R02685, EC 4.2.1.17). Catalysed by enoyl-CoA hydratase: Echs1.
4) trans-2,3-Dehydroacyl-CoA => Acyl-CoA. Acyl-CoA + NADP+ <=> trans-2,3-Dehydroacyl-CoA + NADPH + H+ (R07162, EC 1.3.1.38). Catalysed by mitochondrial enoyl-[acyl-carrier protein] reductase / trans-2-enoyl-CoA reductase: 123519430.
5) From the substrate of step 1: Butanoyl-CoA + Acetyl-CoA <=> 3-Oxohexanoyl-CoA. Reaction R01177 (Acat2, Acat1, yip2, Mtpbeta), as in step 24 of module M00087.
6) 3-Oxohexanoyl-CoA <=> (S)-Hydroxyhexanoyl-CoA. Reaction R04748 (123510531), as in step 23 of module M00087.
7) (S)-Hydroxyhexanoyl-CoA <=> trans-Hex-2-enoyl-CoA. Reaction R04749 (Echs1), as in step 22 of module M00087.
8) trans-Hex-2-enoyl-CoA => Hexanoyl-CoA. trans-Hex-2-enoyl-CoA + NADPH + H+ <=> Hexanoyl-CoA + NADP+ (R06985, EC 1.3.1.38). Catalysed by mitochondrial enoyl-[acyl-carrier protein] reductase / trans-2-enoyl-CoA reductase: 123519430.
9) Hexanoyl-CoA + Acetyl-CoA <=> 3-Oxooctanoyl-CoA. Reaction R04747 (yip2, Mtpbeta), as in step 20 of module M00087.
10) 3-Oxooctanoyl-CoA <=> (S)-3-Hydroxyoctanoyl-CoA. Reaction R04745 (123510531), as in step 19 of module M00087.
11) (S)-3-Hydroxyoctanoyl-CoA <=> trans-Oct-2-enoyl-CoA. Reaction R04746 (Echs1), as in step 18 of module M00087.
12) trans-Oct-2-enoyl-CoA => Octanoyl-CoA. Octanoyl-CoA + NADP+ <=> trans-Oct-2-enoyl-CoA + NADPH + H+ (R03776, EC 1.3.1.38). Catalysed by mitochondrial enoyl-[acyl-carrier protein] reductase / trans-2-enoyl-CoA reductase: 123519430.
13) Octanoyl-CoA + Acetyl-CoA <=> 3-Oxodecanoyl-CoA. Reaction R03778 (yip2, Mtpbeta), as in step 16 of module M00087.
14) 3-Oxodecanoyl-CoA <=> (S)-Hydroxydecanoyl-CoA. Reaction R04743 (123510531), as in step 15 of module M00087.
15) (S)-Hydroxydecanoyl-CoA <=> trans-Dec-2-enoyl-CoA. Reaction R04744 (Echs1), as in step 14 of module M00087.
16) trans-Dec-2-enoyl-CoA => Decanoyl-CoA. Decanoyl-CoA + NADP+ <=> trans-Dec-2-enoyl-CoA + NADPH + H+ (R04753, EC 1.3.1.38). Catalysed by mitochondrial enoyl-[acyl-carrier protein] reductase / trans-2-enoyl-CoA reductase: 123519430.
17) Decanoyl-CoA + Acetyl-CoA <=> 3-Oxododecanoyl-CoA. Reaction R04742 (yip2, Mtpbeta), as in step 12 of module M00087.
18) 3-Oxododecanoyl-CoA <=> (S)-3-Hydroxydodecanoyl-CoA. Reaction R04741 (123510531), as in step 11 of module M00087.
19) (S)-3-Hydroxydodecanoyl-CoA <=> 2-trans-Dodecenoyl-CoA. Reaction R04170 (Echs1), as in step 10 of module M00087.
20) 2-trans-Dodecenoyl-CoA => Lauroyl-CoA. Lauroyl-CoA + NADP+ <=> 2-trans-Dodecenoyl-CoA + NADPH + H+ (R03856, EC 1.3.1.38). Catalysed by mitochondrial enoyl-[acyl-carrier protein] reductase / trans-2-enoyl-CoA reductase: 123519430.
21) Lauroyl-CoA + Acetyl-CoA <=> 3-Oxotetradecanoyl-CoA. Reaction R03858 (yip2, Mtpbeta), as in step 8 of module M00087.
22) 3-Oxotetradecanoyl-CoA <=> (S)-3-Hydroxytetradecanoyl-CoA. Reaction R04739 (123510531), as in step 7 of module M00087.
23) (S)-3-Hydroxytetradecanoyl-CoA <=> trans-Tetradec-2-enoyl-CoA. Reaction R04740 (Echs1), as in step 6 of module M00087.
24) trans-Tetradec-2-enoyl-CoA => Tetradecanoyl-CoA. Tetradecanoyl-CoA + NADP+ <=> trans-Tetradec-2-enoyl-CoA + NADPH + H+ (R03989, EC 1.3.1.38). Catalysed by mitochondrial enoyl-[acyl-carrier protein] reductase / trans-2-enoyl-CoA reductase: 123519430.
25) Tetradecanoyl-CoA + Acetyl-CoA <=> 3-Oxopalmitoyl-CoA. Reaction R03991 (yip2, Mtpbeta), as in step 4 of module M00087.
26) 3-Oxopalmitoyl-CoA <=> (S)-3-Hydroxyhexadecanoyl-CoA. Reaction R04737 (123510531), as in step 3 of module M00087.
27) (S)-3-Hydroxyhexadecanoyl-CoA <=> trans-Hexadec-2-enoyl-CoA. Reaction R04738 (Echs1), as in step 2 of module M00087.
28) trans-Hexadec-2-enoyl-CoA => Palmitoyl-CoA. Palmitoyl-CoA + NADP+ <=> trans-Hexadec-2-enoyl-CoA + NADPH + H+ (R01278, EC 1.3.1.38). Catalysed by mitochondrial enoyl-[acyl-carrier protein] reductase / trans-2-enoyl-CoA reductase: 123519430.

beta-Oxidation, peroxisome, VLCFA (module M00861, complete in this genome)
1) (6Z,9Z,12Z,15Z,18Z,21Z)-Tetracosahexaenoyl-CoA => (2E,6Z,9Z,12Z,15Z,18Z,21Z)-Tetracosaheptaenoyl-CoA. (6Z,9Z,12Z,15Z,18Z,21Z)-Tetracosahexaenoyl-CoA + Oxygen <=> (2E,6Z,9Z,12Z,15Z,18Z,21Z)-Tetracosaheptaenoyl-CoA + Hydrogen peroxide (R07934, EC 1.3.3.6). Catalysed by acyl-CoA oxidase: Acox3, 123512291, ACOX1, 123513167.
2) (2E,6Z,9Z,12Z,15Z,18Z,21Z)-Tetracosaheptaenoyl-CoA => (3R,6Z,9Z,12Z,15Z,18Z,21Z)-3-Hydroxytetracosahexaenoyl-CoA. (3R,6Z,9Z,12Z,15Z,18Z,21Z)-3-Hydroxytetracosahexaenoyl-CoA <=> (2E,6Z,9Z,12Z,15Z,18Z,21Z)-Tetracosaheptaenoyl-CoA + H2O (R07935, EC 4.2.1.119). Catalysed by (3R)-3-hydroxyacyl-CoA dehydrogenase / 3a,7a,12a-trihydroxy-5b-cholest-24-enoyl-CoA hydratase / enoyl-CoA hydratase 2: Mfe2 (123518804).
3) (3R,6Z,9Z,12Z,15Z,18Z,21Z)-3-Hydroxytetracosahexaenoyl-CoA => (6Z,9Z,12Z,15Z,18Z,21Z)-3-Oxotetracosahexaenoyl-CoA. (3R,6Z,9Z,12Z,15Z,18Z,21Z)-3-Hydroxytetracosahexaenoyl-CoA + NAD+ <=> (6Z,9Z,12Z,15Z,18Z,21Z)-3-Oxotetracosahexaenoyl-CoA + NADH + H+ (R07936, EC 1.1.1.-). Catalysed by (3R)-3-hydroxyacyl-CoA dehydrogenase / 3a,7a,12a-trihydroxy-5b-cholest-24-enoyl-CoA hydratase / enoyl-CoA hydratase 2: Mfe2.
4) (6Z,9Z,12Z,15Z,18Z,21Z)-3-Oxotetracosahexaenoyl-CoA => (4Z,7Z,10Z,13Z,16Z,19Z)-Docosahexaenoyl-CoA. (4Z,7Z,10Z,13Z,16Z,19Z)-Docosahexaenoyl-CoA + Acetyl-CoA <=> CoA + (6Z,9Z,12Z,15Z,18Z,21Z)-3-Oxotetracosahexaenoyl-CoA (R07937, EC 2.3.1.176). Catalysed by sterol carrier protein 2: 123517765.
5) New starting compound: (6Z,9Z,12Z,15Z,18Z)-Tetracosapentaenoyl-CoA => (2E,6Z,9Z,12Z,15Z,18Z)-Tetracosahexaenoyl-CoA. (6Z,9Z,12Z,15Z,18Z)-Tetracosapentaenoyl-CoA + Oxygen <=> (2E,6Z,9Z,12Z,15Z,18Z)-Tetracosahexaenoyl-CoA + Hydrogen peroxide (R07950, EC 1.3.3.6). Catalysed by acyl-CoA oxidase: Acox3, 123512291, ACOX1, 123513167.
6) (2E,6Z,9Z,12Z,15Z,18Z)-Tetracosahexaenoyl-CoA => (3R,6Z,9Z,12Z,15Z,18Z)-3-Hydroxytetracosapentaenoyl-CoA. (3R,6Z,9Z,12Z,15Z,18Z)-3-Hydroxytetracosapentaenoyl-CoA <=> (2E,6Z,9Z,12Z,15Z,18Z)-Tetracosahexaenoyl-CoA + H2O (R07951, EC 4.2.1.119). Catalysed by (3R)-3-hydroxyacyl-CoA dehydrogenase / 3a,7a,12a-trihydroxy-5b-cholest-24-enoyl-CoA hydratase / enoyl-CoA hydratase 2: Mfe2.
7) (3R,6Z,9Z,12Z,15Z,18Z)-3-Hydroxytetracosapentaenoyl-CoA => (6Z,9Z,12Z,15Z,18Z)-3-Oxotetracosapentaenoyl-CoA. (3R,6Z,9Z,12Z,15Z,18Z)-3-Hydroxytetracosapentaenoyl-CoA + NAD+ <=> (6Z,9Z,12Z,15Z,18Z)-3-Oxotetracosapentaenoyl-CoA + NADH + H+ (R07952, EC 1.1.1.-). Catalysed by (3R)-3-hydroxyacyl-CoA dehydrogenase / 3a,7a,12a-trihydroxy-5b-cholest-24-enoyl-CoA hydratase / enoyl-CoA hydratase 2: Mfe2.
8) (6Z,9Z,12Z,15Z,18Z)-3-Oxotetracosapentaenoyl-CoA => (4Z,7Z,10Z,13Z,16Z)-Docosapentaenoyl-CoA. (4Z,7Z,10Z,13Z,16Z)-Docosapentaenoyl-CoA + Acetyl-CoA <=> CoA + (6Z,9Z,12Z,15Z,18Z)-3-Oxotetracosapentaenoyl-CoA (R07953, EC 2.3.1.176). Catalysed by sterol carrier protein 2: 123517765.

Fatty acid biosynthesis, initiation (module M00082, complete in this genome)
1) Acetyl-CoA => Malonyl-CoA. ATP + Acetyl-CoA + HCO3- <=> ADP + Orthophosphate + Malonyl-CoA (R00742, EC 6.4.1.2). Catalysed by acetyl-CoA carboxylase / biotin carboxylase 1: ACC (123507376).
2) Malonyl-CoA => Malonyl-[acyl-carrier protein]. Malonyl-CoA + Acyl-carrier protein <=> CoA + Malonyl-[acyl-carrier protein] (R01626, EC 2.3.1.39, 2.3.1.85). Catalysed by [acyl-carrier-protein] S-malonyltransferase: beg (123519348); fatty acid synthase, animal type: 123510032.
3) From the substrate of step 1: Acetyl-CoA => Acetyl-[acyl-carrier protein]. Acetyl-CoA + Acyl-carrier protein <=> CoA + Acetyl-[acyl-carrier protein] (R01624, EC 2.3.1.85). Catalysed by fatty acid synthase, animal type: 123510032.
4) Acetyl-[acyl-carrier protein] + Malonyl-[acyl-carrier protein] => Acetoacetyl-[acp]. Reaction R04355 (123510032, 123501176), as in step 1 of module M00083.

Further reactions
- Hexadecanoic acid => Palmitoyl-CoA. ATP + Hexadecanoic acid + CoA <=> AMP + Palmitoyl-CoA + Diphosphate (R01280, EC 6.2.1.3). Catalysed by long-chain-fatty-acid---CoA ligase: 123505986, 123508139, Acsl (123509485), 123512367; long-chain-fatty-acid---CoA ligase: 123498738, 123505690.
- Hexadecanoyl-[acp] => Hexadecanoic acid. Hexadecanoyl-[acp] + H2O <=> Acyl-carrier protein + Hexadecanoic acid (R01706, EC 2.3.1.85). Catalysed by fatty acid synthase, animal type: 123510032.
- Hexadecanoyl-[acp] => 3-Oxostearoyl-[acp]. Hexadecanoyl-[acp] + Malonyl-[acyl-carrier protein] <=> 3-Oxostearoyl-[acp] + Acyl-carrier protein + CO2 (R07762, EC 2.3.1.179, 2.3.1.199). Catalysed by 3-oxoacyl-[acyl-carrier-protein] synthase II: 123501176; elongation of very long chain fatty acids protein 6: Baldspot (123519217).
- Palmitoyl-CoA => Hexadecanoic acid. Palmitoyl-CoA + H2O <=> CoA + Hexadecanoic acid (R01274, EC 3.1.2.22). Catalysed by palmitoyl-protein thioesterase: Ppt1 (123505450), Ppt2 (123516052).
- Palmitoyl-CoA => 3-Oxostearoyl-CoA. Malonyl-CoA + Palmitoyl-CoA <=> 3-Oxostearoyl-CoA + CoA + CO2 (R07758, EC 2.3.1.199). Catalysed by elongation of very long chain fatty acids protein 6: Baldspot.
- 3-Oxostearoyl-CoA => 3-Hydroxyoctadecanoyl-CoA. 3-Oxostearoyl-CoA + NADPH + H+ <=> 3-Hydroxyoctadecanoyl-CoA + NADP+ (R07759, EC 1.1.1.330). Catalysed by 17beta-estradiol 17-dehydrogenase / very-long-chain 3-oxoacyl-CoA reductase: 123509194.
- 3-Hydroxyoctadecanoyl-CoA => (2E)-Octadecenoyl-CoA. 3-Hydroxyoctadecanoyl-CoA <=> (2E)-Octadecenoyl-CoA + H2O (R07760, EC 4.2.1.134). Catalysed by very-long-chain (3R)-3-hydroxyacyl-CoA dehydratase: Hacd2 (123504654), Hacd1 (123504731).
- (2E)-Octadecenoyl-CoA => Stearoyl-CoA. (2E)-Octadecenoyl-CoA + NADPH + H+ <=> Stearoyl-CoA + NADP+ (R07761, EC 1.3.1.93). Catalysed by very-long-chain enoyl-CoA reductase: Sc2 (123518808).
- Links Stearoyl-CoA and Oleoyl-CoA. Stearoyl-CoA + 2 Ferrocytochrome b5 + Oxygen + 2 H+ <=> Oleoyl-CoA + 2 Ferricytochrome b5 + 2 H2O (R02222, EC 1.14.19.1). Catalysed by stearoyl-CoA desaturase (Delta-9 desaturase): 123512402.
- L-Palmitoylcarnitine => Palmitoyl-CoA. Palmitoyl-CoA + L-Carnitine <=> CoA + L-Palmitoylcarnitine (R01923, EC 2.3.1.21). Catalysed by carnitine O-palmitoyltransferase 1, liver isoform: 123506438, whd (123520589); carnitine O-palmitoyltransferase 2: CPT2 (123516220).
- Malonate => Malonyl-CoA. ATP + Malonate + CoA <=> AMP + Diphosphate + Malonyl-CoA (R12300, EC 6.2.1.76, 6.2.1.-). Catalysed by malonyl-CoA/methylmalonyl-CoA synthetase: Acsf3 (123504645).

Other genes on the map
- 123509590: elongation of very long chain fatty acids protein 4-like [K10249; EC 2.3.1.199]
- 123505129: elongation of very long chain fatty acids protein-like isoform X1 [K10250; EC 2.3.1.199]
- 123503391: estradiol 17-beta-dehydrogenase 8-like isoform X1 [K13370; EC 1.1.1.62, 1.1.1.239]
- 123509526: (3R)-3-hydroxyacyl-CoA dehydrogenase-like [K13370; EC 1.1.1.62, 1.1.1.239]
- 123509528: estradiol 17-beta-dehydrogenase 8-like [K13370; EC 1.1.1.62, 1.1.1.239]
- 123509529: estradiol 17-beta-dehydrogenase 8-like [K13370; EC 1.1.1.62, 1.1.1.239]

Modules complete in this genome
- beta-Oxidation, acyl-CoA synthesis (M00086)
- Fatty acid elongation in endoplasmic reticulum (M00415)
- Fatty acid biosynthesis, initiation (M00082)
- Fatty acid biosynthesis, elongation (M00083)
- Fatty acid elongation in mitochondria (M00085)
- beta-Oxidation (M00087)
- beta-Oxidation, peroxisome, VLCFA (M00861)
